Valine, leucine, and isoleucine metabolism in Acinetobacter baumannii Naval 78
Subsystem of AGORA2 Acinetobacter baumannii Naval 78, a genome-scale metabolic model of Acinetobacter baumannii Naval 78, version 2.01. It holds 36 reactions and 46 genes.

1. 3-hydroxyisobutyryl-CoA hydrolase (3HBCOAHL), EC 3.1.2.4
   (S)-3-Hydroxyisobutyryl-CoA + H2O → 3-hydroxy-2-methylpropanoate + CoA + H+  (cytosol)
   Genes: ACINNAV78_RS07830 or ACINNAV78_RS08230

2. 3 hydroxyisobutyrate dehydrogenase (HIBD), EC 1.1.1.31
   3-hydroxy-2-methylpropanoate + NAD+ → 2-methyl-3-oxopropanoate + H+ + NADH  (cytosol)
   Genes: ACINNAV78_RS08250 or (ACINNAV78_RS17940 or ACINNAV78_RS22995 or ACINNAV78_RS17420 or ACINNAV78_RS14050 or ACINNAV78_RS20980)

3. methylmalonate-semialdehyde dehydrogenase (MMSAD1), EC 1.2.1.27
   2-methyl-3-oxopropanoate + CoA + NAD+ → CO2 + NADH + Propanoyl-CoA  (cytosol)
   Genes: ACINNAV78_RS10680 or ACINNAV78_RS16070 or ACINNAV78_RS08255

4. acyl-CoA dehydrogenase (Isobutiryl-CoA) (ACOADH2), EC 1.3.8.1
   2 isobutyryl-CoA(4-) + O2 → 2 2-Methylprop-2-enoyl-CoA + 2 H2O  (cytosol)
   Genes: ACINNAV78_RS08240 or ACINNAV78_RS22955 or ACINNAV78_RS05190 or ACINNAV78_RS23010 or ACINNAV78_RS20975

5. 2-Methylpropanoyl-coa[c]:(acceptor) 2,3-oxidoreductase (IBCOAMPO), EC 1.3.8.1, 1.3.8.7, 1.3.99.12
   FAD + isobutyryl-CoA(4-) ⇌ 2-Methylprop-2-enoyl-CoA + FADH2  (cytosol)
   Genes: ACINNAV78_RS07370

6. dihydroxy-acid dehydratase (2,3-dihydroxy-3-methylbutanoate) (DHAD1), EC 4.2.1.9
   (R)-2,3-Dihydroxy-3-methylbutanoate → 3-methyl-2-oxobutanoate + H2O  (cytosol)
   Genes: 903936.3.1359.peg

7. 3-methyl-2-oxobutanoate synthase (3MOBS), EC 2.3.3.13, 4.1.3.12
   3-Carboxy-3-hydroxy-4-methylpentanoate + CoA + H+ ⇌ 3-methyl-2-oxobutanoate + Acetyl-CoA + H2O  (cytosol)
   Genes: 903936.3.2783.peg

8. Valine Transaminase (VALTA), EC 2.6.1.42, 2.6.1.6
   2-Oxoglutarate + L-valine ⇌ 3-methyl-2-oxobutanoate + L-glutamate  (cytosol)
   Genes: 903936.3.1874_18.peg

9. Isoleucine Transaminase (ILETA), EC 2.6.1.42
   2-Oxoglutarate + L-isoleucine ⇌ 3-methyl-2-oxopentanoate + L-glutamate  (cytosol)
   Genes: 903936.3.1874_18.peg

10. 2-oxoisovalerate dehydrogenase (acylating; 3-methyl-2-oxopentanoate) (OIVD3), EC 1.2.1.25
   3-methyl-2-oxopentanoate + CoA + NAD+ → 2-methylbutanoyl-CoA(4-) + CO2 + NADH  (cytosol)

11. (S)-2-methylbutanoyl-coa[c]:acceptor 2,3-oxidoreductase (2MECOAOX), EC 1.3.8.1, 1.3.8.7, 1.3.99.12
   2-methylbutanoyl-CoA(4-) + FAD ⇌ 2-methylcrotonoyl-CoA(4-) + FADH2  (cytosol)
   Genes: ACINNAV78_RS07370

12. (S)-2-methylbutanoyl-CoA:oxygen 2,3-oxidoreductase (ACOAD20), EC 1.3.8.1
   2 2-methylbutanoyl-CoA(4-) + O2 → 2 2-methylcrotonoyl-CoA(4-) + 2 H2O  (cytosol)
   Genes: (ACINNAV78_RS10470 or ACINNAV78_RS08200 or ACINNAV78_RS19620 or ACINNAV78_RS10195 or ACINNAV78_RS13305 or ACINNAV78_RS05325) or (ACINNAV78_RS20975 or ACINNAV78_RS23010 or ACINNAV78_RS05190 or ACINNAV78_RS22955 or ACINNAV78_RS08240)

13. Leucine Transaminase (LEUTA), EC 2.6.1.42, 2.6.1.6, 2.6.1.67
   2-Oxoglutarate + L-leucine ⇌ 4-methyl-2-oxopentanoate + L-glutamate  (cytosol)
   Genes: 903936.3.1874_18.peg

14. 2-oxoisovalerate dehydrogenase (acylating; 4-methyl-2-oxopentaoate) (OIVD1r), EC 1.2.1.25
   4-methyl-2-oxopentanoate + CoA + NAD+ ⇌ CO2 + Isovaleryl-CoA + NADH  (cytosol)

15. 3-Methylbutanoyl-CoA:(acceptor) 2,3-oxidoreductase (ACOAD8), EC 1.3.8.4
   FAD + Isovaleryl-CoA ⇌ 3-methylbut-2-enoyl-CoA(4-) + FADH2  (cytosol)
   Genes: ACINNAV78_RS23085

16. Methylcrotonyl-CoA carboxylase (MCCCr), EC 6.4.1.4
   3-methylbut-2-enoyl-CoA(4-) + ATP + Bicarbonate ⇌ trans-3-methylglutaconyl-CoA(5-) + ADP + H+ + phosphate  (cytosol)
   Genes: ACINNAV78_RS23070 or (unknown gene and ACINNAV78_RS23080)

17. (S)-3-Hydroxy-3-methylglutaryl-CoA hydro-lyase (MGCOAH), EC 4.2.1.18
   Hydroxymethylglutaryl-CoA ⇌ trans-3-methylglutaconyl-CoA(5-) + H2O  (cytosol)
   Genes: ACINNAV78_RS23075

18. (2R,3S)-3-methylmalate:NAD+ oxidoreductase (IPMD2)
   D-erythro-3-Methylmalate + NAD+ → 2-Oxobutanoate + CO2 + NADH  (cytosol)
   Genes: 903936.3.2728.peg

19. (S)-2-Aceto-2-hydroxybutanoate pyruvate-lyase (carboxylating) (ACHBPL), EC 2.2.1.6
   2-Oxobutanoate + Hydroxy ethyl Thiamin diphosphate ⇌ (S)-2-Aceto-2-hydroxybutanoate + Thiamine diphosphate  (cytosol)
   Genes: 903936.3.2851_6.peg or 903936.3.2852_7.peg

20. (S)-2-Aceto-2-hydroxybutanoate isomerase (2AHBUTI), EC 1.1.1.86, 5.4.99.3
   (S)-2-Aceto-2-hydroxybutanoate ⇌ (R)-3-Hydroxy-3-methyl-2-oxopentanoate  (cytosol)
   Genes: ACINNAV78_RS19110

21. (R)-2,3-Dihydroxy-3-methylpentanoate:NADP+ oxidoreductase (23DHMPO), EC 1.1.1.86
   (R)-2,3-Dihydroxy-3-methylpentanoate + NADP+ ⇌ (R)-3-Hydroxy-3-methyl-2-oxopentanoate + H+ + NADPH  (cytosol)
   Genes: ACINNAV78_RS19110

22. ketol-acid reductoisomerase (2-Acetolactate) (KARA2), EC 1.1.1.86
   (S)-2-Aceto-2-hydroxybutanoate + H+ + NADPH ⇌ (R)-2,3-Dihydroxy-3-methylpentanoate + NADP+  (cytosol)
   Genes: 903936.3.2853.peg

23. Dihydroxy-acid dehydratase (2,3-dihydroxy-3-methylpentanoate) (DHAD2), EC 4.2.1.9
   (R)-2,3-Dihydroxy-3-methylpentanoate → 3-methyl-2-oxopentanoate + H2O  (cytosol)
   Genes: 903936.3.1359.peg

24. pyruvatethiamin diphosphate acetaldehydetransferase (ACLS_a), EC 2.2.1.6
   H+ + Pyruvate + Thiamine diphosphate → CO2 + Hydroxy ethyl Thiamin diphosphate  (cytosol)
   Genes: ACINNAV78_RS15880 or (ACINNAV78_RS19105 and ACINNAV78_RS19100) or ACINNAV78_RS22280

25. 2-Acetolactate pyruvate-lyase (carboxylating) (ACLS_b), EC 2.2.1.6
   (S)-2-Acetolactate + Thiamine diphosphate ⇌ Hydroxy ethyl Thiamin diphosphate + Pyruvate  (cytosol)
   Genes: 903936.3.2851_6.peg or 903936.3.2852_7.peg

26. Lipoamide synthase (LPAMS), EC 1.2.4.1
   S-Acetyldihydrolipoamide + Thiamine diphosphate → Hydroxy ethyl Thiamin diphosphate + lipoamide  (cytosol)
   Genes: ACINNAV78_RS22280

27. 3-isopropylmalate dehydrogenase (EC 1.1.1.85) (IPMDr)
   3-Carboxy-2-hydroxy-4-methylpentanoate + NAD+ ⇌ 3-Carboxy-4-methyl-2-oxopentanoate + H+ + NADH  (cytosol)
   Genes: 903936.3.2728.peg

28. 2-Oxo-4-methyl-3-carboxypentanoate decarboxylation (OMCDC), EC 1.1.1.85
   3-Carboxy-4-methyl-2-oxopentanoate + H+ → 4-methyl-2-oxopentanoate + CO2  (cytosol)

29. 3-isopropylmalate dehydratase (IPPMIa), EC 4.2.1.33
   3-Carboxy-2-hydroxy-4-methylpentanoate ⇌ 2-Isopropylmaleate + H2O  (cytosol)
   Genes: 903936.3.2725_15.peg or 903936.3.2726_16.peg

30. 2-isopropylmalate hydratase (IPPMIb), EC 4.2.1.33
   2-Isopropylmaleate + H2O ⇌ 3-Carboxy-3-hydroxy-4-methylpentanoate  (cytosol)
   Genes: 903936.3.2725_15.peg or 903936.3.2726_16.peg

31. ketol-acid reductoisomerase (2,3-dihydroxy-3-methylbutanoate) (KARA1), EC 1.1.1.86
   (R)-2,3-Dihydroxy-3-methylbutanoate + NADP+ ⇌ (S)-2-Acetolactate + H+ + NADPH  (cytosol)
   Genes: 903936.3.2853.peg

32. (S)-2-Acetolactate isomerase (ALACI), EC 5.4.99.3, 1.1.1.86
   (S)-2-Acetolactate ⇌ 2-Oxo-3-hydroxyisovalerate  (cytosol)
   Genes: 903936.3.2853.peg

33. ketol-acid reductoisomerase (2,3-dihydroxy-3-methylbutanoate) (KARA3), EC 1.1.1.86
   (R)-2,3-Dihydroxy-3-methylbutanoate + NADP+ ⇌ 2-Oxo-3-hydroxyisovalerate + H+ + NADPH  (cytosol)
   Genes: 903936.3.2853.peg

34. 2-Methylacetyl-CoA thiolase (MACCOAT), EC 2.3.1.16
   2-methylacetoacetyl-CoA(4-) + CoA → Acetyl-CoA + Propanoyl-CoA  (cytosol)
   Genes: ACINNAV78_RS17935 or ACINNAV78_RS14045 or ACINNAV78_RS11960 or ACINNAV78_RS15370 or ACINNAV78_RS14000

35. methylmalonate-semialdehyde dehydrogenase (malonic semialdehyde) (MMSAD3), EC 1.2.1.27
   CoA + 3-oxopropanoate + NAD+ → Acetyl-CoA + CO2 + NADH  (cytosol)
   Genes: ACINNAV78_RS16070 or ACINNAV78_RS08255 or ACINNAV78_RS10680

36. 3-oxoacid CoA-transferase (Succinyl-CoA: acetoacetate) (OCOAT1), EC 2.8.3.5
   Acetoacetate + Succinyl-CoA → Acetoacetyl-CoA + Succinate  (cytosol)

Genes: ACINNAV78_RS19110, ACINNAV78_RS07370, ACINNAV78_RS07830, ACINNAV78_RS08230, 903936.3.2783.peg, 903936.3.2851_6.peg, 903936.3.2852_7.peg, ACINNAV78_RS15880, ACINNAV78_RS19105, ACINNAV78_RS19100, ACINNAV78_RS22280, ACINNAV78_RS10470, ACINNAV78_RS08200, ACINNAV78_RS19620, ACINNAV78_RS10195, ACINNAV78_RS13305, ACINNAV78_RS05325, ACINNAV78_RS20975, ACINNAV78_RS23010, ACINNAV78_RS05190, ACINNAV78_RS22955, ACINNAV78_RS08240, ACINNAV78_RS23085, 903936.3.2853.peg, 903936.3.1359.peg, ACINNAV78_RS08250, ACINNAV78_RS17940, ACINNAV78_RS22995, ACINNAV78_RS17420, ACINNAV78_RS14050, ACINNAV78_RS20980, 903936.3.1874_18.peg, 903936.3.2728.peg, 903936.3.2725_15.peg, 903936.3.2726_16.peg, ACINNAV78_RS17935, ACINNAV78_RS14045, ACINNAV78_RS11960, ACINNAV78_RS15370, ACINNAV78_RS14000, ACINNAV78_RS23070, ACINNAV78_RS23080, ACINNAV78_RS23075, ACINNAV78_RS10680, ACINNAV78_RS16070, ACINNAV78_RS08255